One subsystem of SRR9275498.asm1 (Gibbons-Lab/2021_microbiome_course_data), a genome-scale metabolic model of an organism or community that the file does not name: 8 reactions and 3 genes.
The model file names no subsystems; reactions are grouped by the subsystem or pathway that their identifiers have in BiGG, VMH, KEGG or MetaCyc, so a group may be only a fragment of its pathway.

1. NAD kinase  GTP, EC 2.7.1.23
   GTP + NAD+ → GDP + H+ + NADP+  (cytosol)
   Genes: k141_77_68

2. NAD kinase  dATP, EC 2.7.1.23
   DATP + NAD+ → DADP + H+ + NADP+  (cytosol)
   Genes: k141_77_68

3. NAD kinase  dGTP, EC 2.7.1.23
   DGTP + NAD+ → DGDP + H+ + NADP+  (cytosol)
   Genes: k141_77_68

4. NAD kinase  dCTP, EC 2.7.1.23
   DCTP + NAD+ → DCDP + H+ + NADP+  (cytosol)
   Genes: k141_77_68

5. NAD kinase  dTTP, EC 2.7.1.23
   DTTP + NAD+ → DTDP + H+ + NADP+  (cytosol)
   Genes: k141_77_68

6. Phosphoribosylformylglycinamidine synthase, EC 6.3.5.3
   ATP + N2-Formyl-N1-(5-phospho-D-ribosyl)glycinamide + L-Glutamine + H2O → ADP + 2-(Formamido)-N1-(5-phospho-D-ribosyl)acetamidine + L-Glutamate + 2 H+ + Phosphate  (cytosol)
   Genes: k141_77_130

7. Phosphoribosylaminoimidazole synthetase, EC 6.3.3.1
   ATP + 2-(Formamido)-N1-(5-phospho-D-ribosyl)acetamidine → ADP + 5-amino-1-(5-phospho-D-ribosyl)imidazole + H+ + Phosphate  (cytosol)
   Genes: k141_77_147

8. Uricase, EC 1.7.3.3
   2 H2O + O2 + Urate → Allantoin + CO2 + Hydrogen peroxide  (cytosol)

Subsystem: Nucleotides and nucleic acids